One subsystem of YK0002 (franciscozorrilla/melanie_screen_GEMs), a genome-scale metabolic model of an organism or community that the file does not name: 115 reactions and 146 genes.
The model file names no subsystems; reactions are grouped by the subsystem or pathway that their identifiers have in BiGG, VMH, KEGG or MetaCyc, so a group may be only a fragment of its pathway.

1. 2  hydroxymethyl phenol transport inout via proton symport
   H+ [extracellular space] + 2 Hydroxymethyl phenol [extracellular space] <=> H+ [cytosol] + 2 Hydroxymethyl phenol [cytosol]

2. 2 Phosphoglycolate transport inout via proton symport
   H+ [extracellular space] + 2-Phosphoglycolate [extracellular space] <=> 2-Phosphoglycolate [cytosol] + H+ [cytosol]

3. L arabinitol transport via passive diffusion
   L Arabinitol [extracellular space] <=> L Arabinitol [cytosol]

4. N-Acetyl-D-glucosamine transport via PEP:Pyr PTS
   Phosphoenolpyruvate [cytosol] + N-Acetyl-D-glucosamine [extracellular space] => N-Acetyl-D-glucosamine 6-phosphate [cytosol] + Pyruvate [cytosol]
   Genes: NZ_CP030105_1_682 and NZ_CP030105_1_683

5. L-alanine transport via ABC system
   ATP [cytosol] + H2O [cytosol] + L-Alanine [extracellular space] => ADP [cytosol] + L-Alanine [cytosol] + H+ [cytosol] + Phosphate [cytosol]
   Genes: NZ_CP030105_1_2395 or (NZ_CP030105_1_2107 and NZ_CP030105_1_2108) or (NZ_CP030105_1_2107 and NZ_CP030105_1_2108 and NZ_CP030105_1_2109 and NZ_CP030105_1_2110 and NZ_CP030105_1_2111)

6. L-arabinose transport via ABC system, EC 3.6.3.17
   ATP [cytosol] + H2O [cytosol] + L-Arabinose [extracellular space] => ADP [cytosol] + L-Arabinose [cytosol] + H+ [cytosol] + Phosphate [cytosol]
   Genes: NZ_CP030105_1_2632

7. L-arabinose transport via proton symport
   L-Arabinose [extracellular space] + H+ [extracellular space] <=> L-Arabinose [cytosol] + H+ [cytosol]
   Genes: NZ_CP030105_1_379

8. Arbutin transport via PEPPyr PTS
   Phosphoenolpyruvate [cytosol] + Arbutin [extracellular space] => Arbutin 6-phosphate [cytosol] + Pyruvate [cytosol]
   Genes: NZ_CP030105_1_2525 and NZ_CP030105_1_682 and NZ_CP030105_1_683

9. L-aspartate transport via ABC system, EC 3.6.3.21
   ATP [cytosol] + H2O [cytosol] + L-Aspartate [extracellular space] => ADP [cytosol] + L-Aspartate [cytosol] + H+ [cytosol] + Phosphate [cytosol]
   Genes: NZ_CP030105_1_2293

10. Calcium efflux  via ABC system, EC 3.6.3, 3.6.3.8
   ATP [cytosol] + Calcium [cytosol] + H2O [cytosol] => ADP [cytosol] + H+ [cytosol] + Phosphate [cytosol] + Calcium [extracellular space]
   Genes: NZ_CP030105_1_151

11. Cadmium transport out via ABC system, EC 3.6.3.46
   ATP [cytosol] + Cadmium [cytosol] + H2O [cytosol] => ADP [cytosol] + H+ [cytosol] + Phosphate [cytosol] + Cadmium [extracellular space]
   Genes: NZ_CP030105_1_2386 or NZ_CP030105_1_2460

12. Cadminum transport out via antiport
   Cadmium [cytosol] + H+ [extracellular space] + Potassium [extracellular space] => H+ [cytosol] + Potassium [cytosol] + Cadmium [extracellular space]
   Genes: NZ_CP030105_1_2356

13. Cellobiose transport via PEP:Pyr PTS
   Phosphoenolpyruvate [cytosol] + Cellobiose [extracellular space] => Pyruvate [periplasm] + 6pgg c [cytosol]
   Genes: NZ_CP030105_1_1939 or NZ_CP030105_1_50

14. Choline transport via ABC system
   ATP [cytosol] + H2O [cytosol] + Choline [extracellular space] => ADP [cytosol] + Choline [cytosol] + H+ [cytosol] + Phosphate [cytosol]
   Genes: NZ_CP030105_1_1933 or (NZ_CP030105_1_2988 and NZ_CP030105_1_2989) or (NZ_CP030105_1_980 and NZ_CP030105_1_981 and NZ_CP030105_1_982) or (NZ_CP030105_1_980 and NZ_CP030105_1_981 and NZ_CP030105_1_982 and NZ_CP030105_1_983)

15. Choline sulfate transport in via ABC system
   ATP [cytosol] + H2O [cytosol] + Choline sulfate [extracellular space] => ADP [cytosol] + H+ [cytosol] + Phosphate [cytosol] + Choline sulfate [cytosol]
   Genes: NZ_CP030105_1_980 and NZ_CP030105_1_981 and NZ_CP030105_1_982 and NZ_CP030105_1_983

16. Cobalt transport via ABC system
   ATP [cytosol] + H2O [cytosol] + Co2+ [extracellular space] => ADP [cytosol] + Co2+ [cytosol] + H+ [cytosol] + Phosphate [cytosol]
   Genes: NZ_CP030105_1_2752 or (NZ_CP030105_1_2794 and NZ_CP030105_1_2795) or (NZ_CP030105_1_2854 and NZ_CP030105_1_2855) or (NZ_CP030105_1_518 and NZ_CP030105_1_519 and NZ_CP030105_1_520)

17. COAt
   CoA [extracellular space] <=> CoA [cytosol]

18. L-carnitine transport via ABC system
   ATP [cytosol] + H2O [cytosol] + L-Carnitine [extracellular space] => ADP [cytosol] + L-Carnitine [cytosol] + H+ [cytosol] + Phosphate [cytosol]
   Genes: (NZ_CP030105_1_2988 and NZ_CP030105_1_2989) or (NZ_CP030105_1_980 and NZ_CP030105_1_981 and NZ_CP030105_1_982) or (NZ_CP030105_1_980 and NZ_CP030105_1_981 and NZ_CP030105_1_982 and NZ_CP030105_1_983)

19. Cytosine transport in via proton symport
   Cytosine [extracellular space] + H+ [extracellular space] => Cytosine [cytosol] + H+ [cytosol]
   Genes: NZ_CP030105_1_2423

20. Copper export via ATPase, EC 3.6.3.4
   ATP [cytosol] + Cu2+ [cytosol] + H2O [cytosol] => ADP [cytosol] + H+ [cytosol] + Phosphate [cytosol] + Cu2+ [extracellular space]
   Genes: NZ_CP030105_1_2168 or NZ_CP030105_1_2415

21. D-alanine transport via proton symport
   D-Alanine [extracellular space] + H+ [extracellular space] <=> D-Alanine [cytosol] + H+ [cytosol]
   Genes: NZ_CP030105_1_1220 or NZ_CP030105_1_2395 or NZ_CP030105_1_2770

22. Dodecanoate transport via proton symport
   Dodecanoate (n-C12:0) [periplasm] + H+ [periplasm] => Dodecanoate (n-C12:0) [cytosol] + H+ [cytosol]

23. Dextrin transport in via proton symport
   H+ [extracellular space] + Dextrin [extracellular space] => H+ [cytosol] + Dextrin [cytosol]

24. Dipeptide transport via ABC system  cgly
   ATP [cytosol] + H2O [cytosol] + Cys-Gly [extracellular space] => ADP [cytosol] + Cys-Gly [cytosol] + H+ [cytosol] + Phosphate [cytosol]
   Genes: NZ_CP030105_1_673 and NZ_CP030105_1_674 and NZ_CP030105_1_675 and NZ_CP030105_1_676

25. D-serine transport via proton symport
   H+ [extracellular space] + D-Serine [extracellular space] <=> H+ [cytosol] + D-Serine [cytosol]
   Genes: NZ_CP030105_1_1220 or NZ_CP030105_1_2395 or NZ_CP030105_1_2770

26. Iron (II) transport via ABC system
   ATP [cytosol] + H2O [cytosol] + Fe2+ [extracellular space] => ADP [cytosol] + Fe2+ [cytosol] + H+ [cytosol] + Phosphate [cytosol]
   Genes: NZ_CP030105_1_2280 or NZ_CP030105_1_885 or (NZ_CP030105_1_1164 and NZ_CP030105_1_1165) or (NZ_CP030105_1_2209 and NZ_CP030105_1_2210)

27. Iron (III) transport via ABC system, EC 3.6.3.30
   ATP [cytosol] + H2O [cytosol] + Fe3+ [extracellular space] => ADP [cytosol] + Fe3+ [cytosol] + H+ [cytosol] + Phosphate [cytosol]
   Genes: NZ_CP030105_1_2098

28. Iron  III  dicitrate transport via ABC system
   ATP [cytosol] + H2O [cytosol] + 2 Citrate [extracellular space] + Fe3+ [extracellular space] => ADP [cytosol] + 2 Citrate [cytosol] + Fe3+ [cytosol] + H+ [cytosol] + Phosphate [cytosol]
   Genes: NZ_CP030105_1_2207

29. D-fructose transport via PEP:Pyr PTS
   Phosphoenolpyruvate [cytosol] + D-Fructose [extracellular space] => D-Fructose 1-phosphate [cytosol] + Pyruvate [cytosol]
   Genes: NZ_CP030105_1_1440 or NZ_CP030105_1_2312 or (NZ_CP030105_1_1440 and NZ_CP030105_1_682 and NZ_CP030105_1_683) or (NZ_CP030105_1_1649 and NZ_CP030105_1_682 and NZ_CP030105_1_683)

30. D galactose transport in via proton symport
   D-Galactose [extracellular space] + H+ [extracellular space] => D-Galactose [cytosol] + H+ [cytosol]
   Genes: NZ_CP030105_1_2370 or NZ_CP030105_1_379

31. Galactitol transport via PEP:Pyr PTS
   Phosphoenolpyruvate [cytosol] + Galactitol [extracellular space] => Galactitol 1-phosphate [cytosol] + Pyruvate [cytosol]
   Genes: NZ_CP030105_1_2546 and NZ_CP030105_1_2547 and NZ_CP030105_1_2548

32. D-glucosamine transport via PEP:Pyr PTS
   Phosphoenolpyruvate [cytosol] + D-Glucosamine [extracellular space] => D-Glucosamine 6-phosphate [cytosol] + Pyruvate [cytosol]
   Genes: (NZ_CP030105_1_163 and NZ_CP030105_1_164 and NZ_CP030105_1_165) or (NZ_CP030105_1_2483 and NZ_CP030105_1_682 and NZ_CP030105_1_683)

33. Gamma butyrobetaine transport in via ABC system
   ATP [cytosol] + H2O [cytosol] + Gamma-butyrobetaine [extracellular space] => ADP [cytosol] + Gamma-butyrobetaine [cytosol] + H+ [cytosol] + Phosphate [cytosol]
   Genes: NZ_CP030105_1_980 and NZ_CP030105_1_981 and NZ_CP030105_1_982 and NZ_CP030105_1_983

34. D-glucose transport via ABC system, EC 3.6.3.17
   ATP [cytosol] + H2O [cytosol] + D-Glucose [extracellular space] => ADP [cytosol] + D-Glucose [cytosol] + H+ [cytosol] + Phosphate [cytosol]
   Genes: NZ_CP030105_1_719

35. D gluconate transport via proton symport
   H+ [extracellular space] + D Gluconate [extracellular space] => H+ [cytosol] + D Gluconate [cytosol]
   Genes: NZ_CP030105_1_663

36. D-gluconate transport via proton symport, reversible
   D-Gluconate [extracellular space] + H+ [extracellular space] <=> D-Gluconate [cytosol] + H+ [cytosol]
   Genes: NZ_CP030105_1_663

37. D-glucose transport via PEP:Pyr PTS
   Phosphoenolpyruvate [cytosol] + D-Glucose [extracellular space] => D-Glucose 6-phosphate [cytosol] + Pyruvate [cytosol]
   Genes: NZ_CP030105_1_371 or (NZ_CP030105_1_682 and NZ_CP030105_1_683) or (NZ_CP030105_1_163 and NZ_CP030105_1_164 and NZ_CP030105_1_165)

38. L-glutamine transport via ABC system, EC 3.6.3.21
   ATP [cytosol] + H2O [cytosol] + L-Glutamine [extracellular space] => ADP [cytosol] + L-Glutamine [cytosol] + H+ [cytosol] + Phosphate [cytosol]
   Genes: NZ_CP030105_1_1623 or (NZ_CP030105_1_2292 and NZ_CP030105_1_2293) or (NZ_CP030105_1_367 and NZ_CP030105_1_368 and NZ_CP030105_1_369 and NZ_CP030105_1_370)

39. L-glutamate transport via ABC system, EC 3.6.3.21
   ATP [cytosol] + H2O [cytosol] + L-Glutamate [extracellular space] => ADP [cytosol] + L-Glutamate [cytosol] + H+ [cytosol] + Phosphate [cytosol]
   Genes: NZ_CP030105_1_2293 or (NZ_CP030105_1_1454 and NZ_CP030105_1_304)

40. L glutamate transport via proton symport  reversible
   L-Glutamate [extracellular space] + H+ [extracellular space] <=> L-Glutamate [cytosol] + H+ [cytosol]
   Genes: NZ_CP030105_1_1971

41. Na+/glutamate symport
   L-Glutamate [extracellular space] + Sodium [extracellular space] => L-Glutamate [cytosol] + Sodium [cytosol]
   Genes: NZ_CP030105_1_1971

42. Glycine transport via ABC system
   ATP [cytosol] + H2O [cytosol] + Glycine [periplasm] => ADP [cytosol] + Glycine [cytosol] + H+ [cytosol] + Phosphate [cytosol]
   Genes: NZ_CP030105_1_1717 or NZ_CP030105_1_279

43. Glycine betaine transport via ABC system
   ATP [cytosol] + H2O [cytosol] + Glycine betaine [extracellular space] => ADP [cytosol] + Glycine betaine [cytosol] + H+ [cytosol] + Phosphate [cytosol]
   Genes: NZ_CP030105_1_1933 or (NZ_CP030105_1_1424 and NZ_CP030105_1_2243) or (NZ_CP030105_1_2988 and NZ_CP030105_1_2989) or (NZ_CP030105_1_980 and NZ_CP030105_1_981 and NZ_CP030105_1_982) or (NZ_CP030105_1_980 and NZ_CP030105_1_981 and NZ_CP030105_1_982 and NZ_CP030105_1_983)

44. Glycine betaine transport via proton symport, reversible
   Glycine betaine [extracellular space] + H+ [extracellular space] <=> Glycine betaine [cytosol] + H+ [cytosol]

45. Sn-Glycerol 3-phosphate transport via ABC system, EC 3.6.3.20
   ATP [cytosol] + H2O [cytosol] + Glycerol 3-phosphate [extracellular space] => ADP [cytosol] + Glycerol 3-phosphate [cytosol] + H+ [cytosol] + Phosphate [cytosol]
   Genes: NZ_CP030105_1_721 or (NZ_CP030105_1_2625 and NZ_CP030105_1_2632) or (NZ_CP030105_1_719 and NZ_CP030105_1_720) or (NZ_CP030105_1_720 and NZ_CP030105_1_721 and NZ_CP030105_1_723)

46. Glycerol transport via uniport (facilitated diffusion)
   Glycerol [extracellular space] => Glycerol [cytosol]
   Genes: NZ_CP030105_1_2993

47. Hexadecanoate transport via proton symport
   H+ [periplasm] + Hexadecanoate (n-C16:0) [periplasm] => H+ [cytosol] + Hexadecanoate (n-C16:0) [cytosol]

48. L-histidine transport via ABC system, EC 3.6.3.21
   ATP [cytosol] + H2O [cytosol] + L-Histidine [extracellular space] => ADP [cytosol] + H+ [cytosol] + L-Histidine [cytosol] + Phosphate [cytosol]
   Genes: NZ_CP030105_1_225

49. L histidine reversible transport via proton symport
   H+ [extracellular space] + L-Histidine [extracellular space] <=> H+ [cytosol] + L-Histidine [cytosol]
   Genes: NZ_CP030105_1_700

50. Hydroquinone transport inout via proton symport
   H+ [extracellular space] + Hydroquinone [extracellular space] <=> H+ [cytosol] + Hydroquinone [cytosol]

51. L-isoleucine transport via ABC system
   ATP [cytosol] + H2O [cytosol] + L-Isoleucine [extracellular space] => ADP [cytosol] + H+ [cytosol] + L-Isoleucine [cytosol] + Phosphate [cytosol]
   Genes: (NZ_CP030105_1_2107 and NZ_CP030105_1_2108) or (NZ_CP030105_1_2107 and NZ_CP030105_1_2108 and NZ_CP030105_1_2109 and NZ_CP030105_1_2110 and NZ_CP030105_1_2111)

52. L isoleucine reversible transport via proton symport
   H+ [extracellular space] + L-Isoleucine [extracellular space] <=> H+ [cytosol] + L-Isoleucine [cytosol]
   Genes: NZ_CP030105_1_1537 or NZ_CP030105_1_2271

53. Inositol transport in via ABC transport
   ATP [cytosol] + H2O [cytosol] + Myo-Inositol [extracellular space] => ADP [cytosol] + H+ [cytosol] + Myo-Inositol [cytosol] + Phosphate [cytosol]
   Genes: NZ_CP030105_1_1167

54. Inositol transport in via proton symport
   H+ [extracellular space] + Myo-Inositol [extracellular space] <=> H+ [cytosol] + Myo-Inositol [cytosol]
   Genes: NZ_CP030105_1_2592

55. Potassium transport via uniport (facilitated diffusion)
   Potassium [extracellular space] => Potassium [cytosol]
   Genes: NZ_CP030105_1_1139

56. Lactose transport via ABC system (import)
   ATP [cytosol] + H2O [cytosol] + Lactose [extracellular space] => ADP [cytosol] + H+ [cytosol] + Lactose [cytosol] + Phosphate [cytosol]
   Genes: NZ_CP030105_1_2632

57. L-leucine transport via ABC system
   ATP [cytosol] + H2O [cytosol] + L-Leucine [extracellular space] => ADP [cytosol] + H+ [cytosol] + L-Leucine [cytosol] + Phosphate [cytosol]
   Genes: (NZ_CP030105_1_2107 and NZ_CP030105_1_2108) or (NZ_CP030105_1_2107 and NZ_CP030105_1_2108 and NZ_CP030105_1_2109 and NZ_CP030105_1_2110 and NZ_CP030105_1_2111)

58. L leucine reversible transport via proton symport
   H+ [extracellular space] + L-Leucine [extracellular space] <=> H+ [cytosol] + L-Leucine [cytosol]
   Genes: NZ_CP030105_1_1537 or NZ_CP030105_1_2271

59. Maltose transport via ABC system, EC 3.6.3.19
   ATP [cytosol] + H2O [cytosol] + Maltose [extracellular space] => ADP [cytosol] + H+ [cytosol] + Maltose [cytosol] + Phosphate [cytosol]
   Genes: NZ_CP030105_1_719 or (NZ_CP030105_1_2625 and NZ_CP030105_1_2632) or (NZ_CP030105_1_2632 and NZ_CP030105_1_2633) or (NZ_CP030105_1_2818 and NZ_CP030105_1_2819 and NZ_CP030105_1_2820)

60. MALTHPabc
   ATP [cytosol] + H2O [cytosol] + Maltoheptaose [extracellular space] => ADP [cytosol] + H+ [cytosol] + Maltoheptaose [cytosol] + Phosphate [cytosol]
   Genes: NZ_CP030105_1_719

61. Maltohexaose transport via ABC system
   ATP [cytosol] + H2O [cytosol] + Maltohexaose [extracellular space] => ADP [cytosol] + H+ [cytosol] + Maltohexaose [cytosol] + Phosphate [cytosol]
   Genes: NZ_CP030105_1_719

62. Maltose transport via PEP:Pyr PTS
   Phosphoenolpyruvate [cytosol] + Maltose [extracellular space] => Maltose 6'-phosphate [cytosol] + Pyruvate [cytosol]
   Genes: NZ_CP030105_1_682 and NZ_CP030105_1_683

63. Maltotriose transport via ABC system, EC 3.6.3
   ATP [cytosol] + H2O [cytosol] + Maltotriose [extracellular space] => ADP [cytosol] + H+ [cytosol] + Maltotriose [cytosol] + Phosphate [cytosol]
   Genes: NZ_CP030105_1_719

64. D-mannose transport via PEP:Pyr PTS
   Phosphoenolpyruvate [cytosol] + D-Mannose [extracellular space] => D-Mannose 6-phosphate [cytosol] + Pyruvate [cytosol]
   Genes: NZ_CP030105_1_2313 or (NZ_CP030105_1_163 and NZ_CP030105_1_164 and NZ_CP030105_1_165) or (NZ_CP030105_1_2311 and NZ_CP030105_1_682 and NZ_CP030105_1_683)

65. L-methionine transport via ABC system
   ATP [cytosol] + H2O [cytosol] + L-Methionine [extracellular space] => ADP [cytosol] + H+ [cytosol] + L-Methionine [cytosol] + Phosphate [cytosol]
   Genes: NZ_CP030105_1_225 or (NZ_CP030105_1_1160 and NZ_CP030105_1_1161) or (NZ_CP030105_1_1662 and NZ_CP030105_1_1663 and NZ_CP030105_1_1664)

66. L methionine S oxide transport via ABC system
   ATP [cytosol] + H2O [cytosol] + L Methionine S oxide [extracellular space] => ADP [cytosol] + H+ [cytosol] + Phosphate [cytosol] + L Methionine S oxide [cytosol]
   Genes: NZ_CP030105_1_225 or (NZ_CP030105_1_1662 and NZ_CP030105_1_1663 and NZ_CP030105_1_1664)

67. L methionine R oxide transport via ABC system
   ATP [cytosol] + H2O [cytosol] + L methionine R oxide [extracellular space] => ADP [cytosol] + H+ [cytosol] + Phosphate [cytosol] + L methionine R oxide [cytosol]
   Genes: NZ_CP030105_1_225 or (NZ_CP030105_1_1662 and NZ_CP030105_1_1663 and NZ_CP030105_1_1664)

68. Magnesium transport via ABC system, EC 3.6.3.2
   ATP [cytosol] + H2O [cytosol] + Magnesium [extracellular space] => ADP [cytosol] + H+ [cytosol] + Magnesium [cytosol] + Phosphate [cytosol]
   Genes: NZ_CP030105_1_1533

69. Manganese transport via ABC system, EC 3.6.3.35
   ATP [cytosol] + H2O [cytosol] + Mn2+ [extracellular space] => ADP [cytosol] + H+ [cytosol] + Mn2+ [cytosol] + Phosphate [cytosol]
   Genes: NZ_CP030105_1_1332 or NZ_CP030105_1_72 or (NZ_CP030105_1_2139 and NZ_CP030105_1_537) or (NZ_CP030105_1_538 and NZ_CP030105_1_539)

70. Mannitol transport via PEP:Pyr PTS
   Phosphoenolpyruvate [cytosol] + D-Mannitol [extracellular space] => D-Mannitol 1-phosphate [cytosol] + Pyruvate [cytosol]
   Genes: NZ_CP030105_1_2866 or NZ_CP030105_1_2868 or (NZ_CP030105_1_2866 and NZ_CP030105_1_682 and NZ_CP030105_1_683)

71. Manganese transport in via proton symport
   H+ [extracellular space] + Mn2+ [extracellular space] => H+ [cytosol] + Mn2+ [cytosol]
   Genes: NZ_CP030105_1_2902

72. Molybdate transport via ABC system, EC 3.6.3.29
   ATP [cytosol] + H2O [cytosol] + Molybdate [extracellular space] => ADP [cytosol] + H+ [cytosol] + Molybdate [cytosol] + Phosphate [cytosol]
   Genes: NZ_CP030105_1_1752

73. Methanesulfonate transport via ABC system
   ATP [cytosol] + H2O [cytosol] + Methanesulfonate [extracellular space] => ADP [cytosol] + H+ [cytosol] + Methanesulfonate [cytosol] + Phosphate [cytosol]
   Genes: NZ_CP030105_1_108 and NZ_CP030105_1_109

74. Sodium proton antiporter (H:NA is 2)
   Sodium [cytosol] + 2 H+ [extracellular space] => 2 H+ [cytosol] + Sodium [extracellular space]
   Genes: NZ_CP030105_1_16 or NZ_CP030105_1_1801

75. Nitrate transport in via nitrite antiport
   Nitrite [cytosol] + Nitrate [extracellular space] => Nitrate [cytosol] + Nitrite [extracellular space]

76. O-antigen unit (O5) translocase
   H+ [periplasm] + Undecaprenyl diphosphate galactose-rhamnose-mannose-abequose-acetyl [cytosol] => H+ [cytosol] + Undecaprenyl diphosphate galactose-rhamnose-mannose-abequose-acetyl [periplasm]

77. O-antigen unit (O5) translocase
   Undecaprenyl diphosphate galactose-rhamnose-mannose-abequose-acetyl [periplasm] => Undecaprenyl diphosphate galactose-rhamnose-mannose-abequose-acetyl [extracellular space]

78. Octadecanoate transport via proton symport
   H+ [periplasm] + Octadecanoate (n-C18:0) [periplasm] => H+ [cytosol] + Octadecanoate (n-C18:0) [cytosol]

79. Octadecenoate transport via proton symport
   H+ [periplasm] + Octadecenoate (n-C18:1) [periplasm] => H+ [cytosol] + Octadecenoate (n-C18:1) [cytosol]

80. Pdima translocase
   Phthiocerol dimycocerosate A (Mtb) [cytosol] => Phthiocerol dimycocerosate A (Mtb) [extracellular space]

81. Phosphate transport via ABC system, EC 3.6.3.27
   ATP [cytosol] + H2O [cytosol] + Phosphate [extracellular space] => ADP [cytosol] + H+ [cytosol] + 2 Phosphate [cytosol]
   Genes: NZ_CP030105_1_251 or NZ_CP030105_1_252 or (NZ_CP030105_1_238 and NZ_CP030105_1_249 and NZ_CP030105_1_250 and NZ_CP030105_1_252)

82. L-proline transport via ABC system
   ATP [cytosol] + H2O [cytosol] + L-Proline [extracellular space] => ADP [cytosol] + H+ [cytosol] + Phosphate [cytosol] + L-Proline [cytosol]
   Genes: (NZ_CP030105_1_1424 and NZ_CP030105_1_2054) or (NZ_CP030105_1_2988 and NZ_CP030105_1_2989) or (NZ_CP030105_1_980 and NZ_CP030105_1_981 and NZ_CP030105_1_982)

83. Putrescine transport via ABC system, EC 3.6.3.31
   ATP [cytosol] + H2O [cytosol] + Putrescine [extracellular space] => ADP [cytosol] + H+ [cytosol] + Phosphate [cytosol] + Putrescine [cytosol]
   Genes: NZ_CP030105_1_1167 or NZ_CP030105_1_2243

84. Agmatine/putrescine antiporter (periplasm)
   Putrescine [cytosol] + Agmatine [periplasm] <=> Agmatine [cytosol] + Putrescine [periplasm]
   Genes: NZ_CP030105_1_2430

85. Raffinose transport in via proton symport
   H+ [extracellular space] + Raffinose [extracellular space] => H+ [cytosol] + Raffinose [cytosol]

86. Riboflavin transport in via proton symport
   H+ [extracellular space] + Riboflavin [extracellular space] => H+ [cytosol] + Riboflavin [cytosol]
   Genes: NZ_CP030105_1_1281

87. L-rhamnose transport (ATP-dependent)
   ATP [cytosol] + H2O [cytosol] + L-Rhamnose [extracellular space] => ADP [cytosol] + H+ [cytosol] + Phosphate [cytosol] + L-Rhamnose [cytosol]
   Genes: NZ_CP030105_1_677

88. Salicin transport via PEP:Pyr PTS
   Phosphoenolpyruvate [cytosol] + Salicin [extracellular space] => Pyruvate [cytosol] + Salicin 6-phosphate [cytosol]
   Genes: NZ_CP030105_1_2525 and NZ_CP030105_1_682 and NZ_CP030105_1_683

89. L-serine transport via ABC system (periplasm)
   ATP [cytosol] + H2O [cytosol] + L-Serine [periplasm] => ADP [cytosol] + H+ [cytosol] + Phosphate [cytosol] + L-Serine [cytosol]
   Genes: NZ_CP030105_1_279

90. L serine reversible transport via proton symport
   H+ [extracellular space] + L-Serine [extracellular space] <=> H+ [cytosol] + L-Serine [cytosol]
   Genes: NZ_CP030105_1_1220 or NZ_CP030105_1_2770 or NZ_CP030105_1_88

91. Spermidine transport via ABC system, EC 3.6.3.31
   ATP [cytosol] + H2O [cytosol] + Spermidine [extracellular space] => ADP [cytosol] + H+ [cytosol] + Phosphate [cytosol] + Spermidine [cytosol]
   Genes: NZ_CP030105_1_1167 or NZ_CP030105_1_2243 or (NZ_CP030105_1_2942 and NZ_CP030105_1_2943 and NZ_CP030105_1_2944 and NZ_CP030105_1_2945)

92. Sulfur diffusion
   Sulfur [extracellular space] <=> Sulfur [cytosol]
   Genes: none (spontaneous)

93. Sucrose transport via PEP:Pyr PTS
   Phosphoenolpyruvate [cytosol] + Sucrose [extracellular space] => Pyruvate [cytosol] + Sucrose 6-phosphate [cytosol]
   Genes: NZ_CP030105_1_2828 or (NZ_CP030105_1_682 and NZ_CP030105_1_683) or (NZ_CP030105_1_2299 and NZ_CP030105_1_682 and NZ_CP030105_1_683)

94. Sulfate transport via ABC system, EC 3.6.3.25
   ATP [cytosol] + H2O [cytosol] + Sulfate [extracellular space] => ADP [cytosol] + H+ [cytosol] + Phosphate [cytosol] + Sulfate [cytosol]
   Genes: NZ_CP030105_1_1167 or NZ_CP030105_1_2862 or NZ_CP030105_1_730

95. Tartrate/succinate antiporter
   Succinate [cytosol] + L-tartrate [extracellular space] <=> L-tartrate [cytosol] + Succinate [extracellular space]

96. Taurine transport via ABC system, EC 3.6.3.36
   ATP [cytosol] + H2O [cytosol] + Taurine [extracellular space] => ADP [cytosol] + H+ [cytosol] + Phosphate [cytosol] + Taurine [cytosol]
   Genes: NZ_CP030105_1_107 or NZ_CP030105_1_108 or (NZ_CP030105_1_108 and NZ_CP030105_1_109)

97. Thiamine transport via ABC system
   ATP [cytosol] + H2O [cytosol] + Thiamin [extracellular space] => ADP [cytosol] + H+ [cytosol] + Phosphate [cytosol] + Thiamin [cytosol]
   Genes: NZ_CP030105_1_1752

98. L threonine reversible transport via proton symport
   H+ [extracellular space] + L-Threonine [extracellular space] <=> H+ [cytosol] + L-Threonine [cytosol]
   Genes: NZ_CP030105_1_2432

99. Trehalose  transport via ABC system
   ATP [cytosol] + H2O [cytosol] + Trehalose [extracellular space] => ADP [cytosol] + H+ [cytosol] + Phosphate [cytosol] + Trehalose [cytosol]
   Genes: NZ_CP030105_1_719

100. Trehalose transport via PEP:Pyr PTS, EC 2.7.1.69
   Phosphoenolpyruvate [cytosol] + Trehalose [extracellular space] => Pyruvate [cytosol] + Alpha,alpha'-Trehalose 6-phosphate [cytosol]
   Genes: NZ_CP030105_1_2299 and NZ_CP030105_1_682 and NZ_CP030105_1_683

101. Thiosulfate transport via ABC system, EC 3.6.3.25
   ATP [cytosol] + H2O [cytosol] + Thiosulfate [extracellular space] => ADP [cytosol] + H+ [cytosol] + Phosphate [cytosol] + Thiosulfate [cytosol]
   Genes: NZ_CP030105_1_1167 or NZ_CP030105_1_730

102. Tetradecanoate transport via proton symport
   H+ [periplasm] + Tetradecanoate (n-C14:0) [periplasm] => H+ [cytosol] + Tetradecanoate (n-C14:0) [cytosol]

103. Uracil transport in via proton symport
   H+ [extracellular space] + Uracil [extracellular space] => H+ [cytosol] + Uracil [cytosol]
   Genes: NZ_CP030105_1_1680

104. Urate permease
   H+ [extracellular space] + Urate [extracellular space] <=> H+ [cytosol] + Urate [cytosol]
   Genes: NZ_CP030105_1_1875

105. L-valine transport via ABC system
   ATP [cytosol] + H2O [cytosol] + L-Valine [extracellular space] => ADP [cytosol] + H+ [cytosol] + Phosphate [cytosol] + L-Valine [cytosol]
   Genes: (NZ_CP030105_1_2107 and NZ_CP030105_1_2108) or (NZ_CP030105_1_2107 and NZ_CP030105_1_2108 and NZ_CP030105_1_2109 and NZ_CP030105_1_2110 and NZ_CP030105_1_2111)

106. L valine reversible transport via proton symport
   H+ [extracellular space] + L-Valine [extracellular space] <=> H+ [cytosol] + L-Valine [cytosol]
   Genes: NZ_CP030105_1_1537 or NZ_CP030105_1_2271

107. Xanthine transport in via proton symport
   H+ [extracellular space] + Xanthine [extracellular space] => H+ [cytosol] + Xanthine [cytosol]
   Genes: NZ_CP030105_1_1875

108. D-xylose transport via ABC system
   ATP [cytosol] + H2O [cytosol] + D-Xylose [extracellular space] => ADP [cytosol] + H+ [cytosol] + Phosphate [cytosol] + D-Xylose [cytosol]
   Genes: NZ_CP030105_1_677 or NZ_CP030105_1_719

109. D-xylose transport in via proton symport
   H+ [extracellular space] + D-Xylose [extracellular space] => H+ [cytosol] + D-Xylose [cytosol]
   Genes: NZ_CP030105_1_2557 or NZ_CP030105_1_379

110. Acetoin transport via ABC system
   ATP [cytosol] + H2O [cytosol] + R Acetoin [extracellular space] => ADP [cytosol] + H+ [cytosol] + Phosphate [cytosol] + R Acetoin [cytosol]
   Genes: NZ_CP030105_1_1341 and NZ_CP030105_1_1900

111. Acetoin efflux  via ABC system
   ATP [cytosol] + H2O [cytosol] + R Acetoin [cytosol] => ADP [cytosol] + H+ [cytosol] + Phosphate [cytosol] + R Acetoin [extracellular space]
   Genes: NZ_CP030105_1_1341 and NZ_CP030105_1_1900

112. D-ribose transport via ABC system, EC 3.6.3.17
   ATP [cytosol] + H2O [cytosol] + D-Ribose [extracellular space] => ADP [cytosol] + H+ [cytosol] + Phosphate [cytosol] + D-Ribose [cytosol]
   Genes: NZ_CP030105_1_1183 or NZ_CP030105_1_2638 or NZ_CP030105_1_719 or NZ_CP030105_1_747 or (NZ_CP030105_1_2646 and NZ_CP030105_1_2647)

113. D ribose transport out via ABC system
   ATP [cytosol] + H2O [cytosol] + D-Ribose [cytosol] => ADP [cytosol] + H+ [cytosol] + Phosphate [cytosol] + D-Ribose [extracellular space]
   Genes: NZ_CP030105_1_1183

114. Zinc transport out via antiport
   Zinc [cytosol] + H+ [extracellular space] + Potassium [extracellular space] => H+ [cytosol] + Potassium [cytosol] + Zinc [extracellular space]
   Genes: NZ_CP030105_1_2356

115. Zinc transport via ABC system, EC 3.6.3.5
   ATP [cytosol] + H2O [cytosol] + Zinc [extracellular space] => ADP [cytosol] + H+ [cytosol] + Phosphate [cytosol] + Zinc [cytosol]
   Genes: NZ_CP030105_1_1332 or NZ_CP030105_1_72 or (NZ_CP030105_1_2369 and NZ_CP030105_1_72) or (NZ_CP030105_1_538 and NZ_CP030105_1_539)

Genes: NZ_CP030105_1_682, NZ_CP030105_1_683, NZ_CP030105_1_1341, NZ_CP030105_1_1900, NZ_CP030105_1_2430, NZ_CP030105_1_2395, NZ_CP030105_1_2107, NZ_CP030105_1_2108, NZ_CP030105_1_2109, NZ_CP030105_1_2110, NZ_CP030105_1_2111, NZ_CP030105_1_2632, NZ_CP030105_1_379, NZ_CP030105_1_2525, NZ_CP030105_1_2293, NZ_CP030105_1_151, NZ_CP030105_1_2386, NZ_CP030105_1_2460, NZ_CP030105_1_2356, NZ_CP030105_1_1939, NZ_CP030105_1_50, NZ_CP030105_1_1933, NZ_CP030105_1_2988, NZ_CP030105_1_2989, NZ_CP030105_1_980, NZ_CP030105_1_981, NZ_CP030105_1_982, NZ_CP030105_1_983, NZ_CP030105_1_2752, NZ_CP030105_1_2794, NZ_CP030105_1_2795, NZ_CP030105_1_2854, NZ_CP030105_1_2855, NZ_CP030105_1_518, NZ_CP030105_1_519, NZ_CP030105_1_520, NZ_CP030105_1_2423, NZ_CP030105_1_2168, NZ_CP030105_1_2415, NZ_CP030105_1_1220, NZ_CP030105_1_2770, NZ_CP030105_1_673, NZ_CP030105_1_674, NZ_CP030105_1_675, NZ_CP030105_1_676, NZ_CP030105_1_2280, NZ_CP030105_1_885, NZ_CP030105_1_1164, NZ_CP030105_1_1165, NZ_CP030105_1_2209, NZ_CP030105_1_2210, NZ_CP030105_1_2098, NZ_CP030105_1_2207, NZ_CP030105_1_1440, NZ_CP030105_1_2312, NZ_CP030105_1_1649, NZ_CP030105_1_2370, NZ_CP030105_1_2546, NZ_CP030105_1_2547, NZ_CP030105_1_2548, NZ_CP030105_1_163, NZ_CP030105_1_164, NZ_CP030105_1_165, NZ_CP030105_1_2483, NZ_CP030105_1_719, NZ_CP030105_1_663, NZ_CP030105_1_371, NZ_CP030105_1_1623, NZ_CP030105_1_2292, NZ_CP030105_1_367, NZ_CP030105_1_368, NZ_CP030105_1_369, NZ_CP030105_1_370, NZ_CP030105_1_1454, NZ_CP030105_1_304, NZ_CP030105_1_1971, NZ_CP030105_1_1717, NZ_CP030105_1_279, NZ_CP030105_1_1424, NZ_CP030105_1_2243, NZ_CP030105_1_721, NZ_CP030105_1_2625, NZ_CP030105_1_720, NZ_CP030105_1_723, NZ_CP030105_1_2993, NZ_CP030105_1_225, NZ_CP030105_1_700, NZ_CP030105_1_1537, NZ_CP030105_1_2271, NZ_CP030105_1_1167, NZ_CP030105_1_2592, NZ_CP030105_1_1139, NZ_CP030105_1_2633, NZ_CP030105_1_2818, NZ_CP030105_1_2819, NZ_CP030105_1_2820, NZ_CP030105_1_2313, NZ_CP030105_1_2311, NZ_CP030105_1_1160, NZ_CP030105_1_1161, NZ_CP030105_1_1662, NZ_CP030105_1_1663, NZ_CP030105_1_1664, NZ_CP030105_1_1533, NZ_CP030105_1_1332, NZ_CP030105_1_72, NZ_CP030105_1_2139, NZ_CP030105_1_537, NZ_CP030105_1_538, NZ_CP030105_1_539, NZ_CP030105_1_2866, NZ_CP030105_1_2868, NZ_CP030105_1_2902, NZ_CP030105_1_1752, NZ_CP030105_1_108, NZ_CP030105_1_109, NZ_CP030105_1_16, NZ_CP030105_1_1801, NZ_CP030105_1_251, NZ_CP030105_1_252, NZ_CP030105_1_238, NZ_CP030105_1_249, NZ_CP030105_1_250, NZ_CP030105_1_2054, NZ_CP030105_1_1183, NZ_CP030105_1_2638, NZ_CP030105_1_747, NZ_CP030105_1_2646, NZ_CP030105_1_2647, NZ_CP030105_1_1281, NZ_CP030105_1_677, NZ_CP030105_1_88, NZ_CP030105_1_2942, NZ_CP030105_1_2943, NZ_CP030105_1_2944, NZ_CP030105_1_2945, NZ_CP030105_1_2828, NZ_CP030105_1_2299, NZ_CP030105_1_2862, NZ_CP030105_1_730, NZ_CP030105_1_107, NZ_CP030105_1_2432, NZ_CP030105_1_1680, NZ_CP030105_1_1875, NZ_CP030105_1_2557, NZ_CP030105_1_2369

Subsystem: Transport